# De Novo Triacylglycerol Biosynthesis TG(14:0/22:5(4Z,7Z,10Z,13Z,16Z)/20:2(11Z,14Z)) (PW141635)

Organism: Mus musculus
Category: Metabolic
Propagated by homology from PW033413

## Reactions among these elements
1. Dihydroxyacetone phosphate + NADH => Glycerol 3-phosphate + NAD; enzyme: Glycerol-3-phosphate dehydrogenase [NAD(+)], cytoplasmic (Gpd1)
2. Tetradecanoyl-CoA  + Glycerol 3-phosphate => Coenzyme A + LysoPA(14:0/0:0); enzyme: Glycerol-3-phosphate acyltransferase (Gpam), glycerol-3-phosphate acyltransferase
3. LysoPA(14:0/0:0) + Osbondoyl-CoA => Coenzyme A + PA(14:0/22:5(4Z,7Z,10Z,13Z,16Z)); enzyme: 1-Acyl-sn-glycerol-3-phosphate acyltransferase (Agpat2)
4. PA(14:0/22:5(4Z,7Z,10Z,13Z,16Z)) + Water => DG(14:0/22:5(4Z,7Z,10Z,13Z,16Z)/0:0) + Phosphate; enzyme: Phosphatidate phosphatase (Lpin1)
5. DG(14:0/22:5(4Z,7Z,10Z,13Z,16Z)/0:0) + Eicosadienoyl-CoA => TG(14:0/22:5(4Z,7Z,10Z,13Z,16Z)/20:2(11Z,14Z)) + Coenzyme A; enzyme: Diacylglycerol O-acyltransferase

## Proteins
Glycerol-3-phosphate dehydrogenase [NAD(+)], cytoplasmic (Gpd1, P13707); Glycerol-3-phosphate dehydrogenase [NAD(+)], cytoplasmic (Gpd1, Q5DTS5); Glycerol-3-phosphate acyltransferase; 1-acyl-sn-glycerol-3-phosphate acyltransferase

## Genes in the diagram
Gpam, Agpat1, Lpin1, Dgat1

## Metabolites
Coenzyme A; DG(14:0/22:5(4Z,7Z,10Z,13Z,16Z)/0:0); Dihydroxyacetone phosphate; Eicosadienoyl-CoA; Glycerol 3-phosphate; Hydrogen Ion; LysoPA(14:0/0:0); NAD; NADH; Osbondoyl-CoA; PA(14:0/22:5(4Z,7Z,10Z,13Z,16Z)); Phosphate; Tetradecanoyl-CoA ; TG(14:0/22:5(4Z,7Z,10Z,13Z,16Z)/20:2(11Z,14Z)); Water

## Summary
A triglyceride (TG, triacylglycerol, TAG, or triacylglyceride) is an ester derived from glycerol and three fatty acids. Triglycerides are the main constituents of body fat in humans and other animals, as well as vegetable fat. They are also present in the blood to enable the bidirectional transference of adipose fat and blood glucose from the liver, and are a major component of human skin oils. (Wikipedia) De novo biosynthesis of triglycerides is also known as the phosphatidic acid pathway, and it is mainly associated with the liver and adipose tissue. All membrane-localized enzymes are coloured dark green in the image. First, dihydroxyacetone phosphate (or glycerone phosphate) from glycolysis is used by the cytosolic enzyme glycerol-3-phosphate dehydrogenase [NAD(+)] to synthesize sn-glycerol 3-phosphate. Second, the mitochondrial outer membrane enzyme glycerol-3-phosphate acyltransferase esterifies an acyl-group to the sn-1 position of sn-glycerol 3-phosphate to form 1-acyl-sn-glycerol 3-phosphate (lysophosphatidic acid or LPA). The next three steps are localized to the endoplasmic reticulum membrane. The enzyme 1-acyl-sn-glycerol-3-phosphate acyltransferase converts LPA into phosphatidic acid (1,2-diacyl-sn-glycerol 3-phosphate) by esterifying an acyl-group to the sn-2 position of the glycerol backbone. Next, magnesium-dependent phosphatidate phosphatase catalyzes the conversion of phosphatidic acid into diacylglycerol. Last, the enzyme diacylglycerol O-acyltransferase synthesizes triacylglycerol from diacylglycerol and a fatty acyl-CoA.